One subsystem of SRR22360836_bin.2 (ParkinsonLab/Chicken_microbiome), a genome-scale metabolic model of an organism or community that the file does not name: 8 reactions and 3 genes.

1. 4-hydroxybenzaldehyde:NAD+ oxidoreductase, EC 1.2.1.28
   H2O + NAD + p-Hydroxybenzaldehyde <-> 2 H+ + NADH + 4-Hydroxybenzoate  (cytosol)
   Genes: k141_1997_1522_215

2. Benzaldehyde:NAD+ oxidoreductase, EC 1.2.1.28
   H2O + NAD + Benzaldehyde <-> 2 H+ + NADH + Benzoate  (cytosol)
   Genes: k141_1997_1522_215

3. Phenylethylalcohol:NAD+ oxidoreductase, EC 1.1.1.1
   NAD + 2-phenylethanol <-> H+ + NADH + alpha-Tolualdehyde  (cytosol)
   Genes: k141_114030_6146_8116 or k141_33621_3448_6027

4. 4-Hydroxyphenylethanol:NAD+ oxidoreductase, EC 1.1.1.1
   NAD + Tyrosol <-> H+ + NADH + 4-Hydroxyphenylacetaldehyde  (cytosol)
   Genes: k141_114030_6146_8116 or k141_33621_3448_6027

5. p-Methylbenzaldehyde:NADP+ oxidoreductase, EC 1.2.1.28
   H2O + NADP + p-Tolualdehyde <-> 2 H+ + NADPH + Toluate  (cytosol)
   Genes: k141_1997_1522_215

6. rxn03934, EC 1.2.1.28
   H2O + NADP + o-Tolualdehyde <-> 2 H+ + NADPH + o-Toluate  (cytosol)
   Genes: k141_1997_1522_215

7. rxn03935, EC 1.2.1.28
   H2O + NADP + m-Tolualdehyde <-> 2 H+ + NADPH + m-toluate  (cytosol)
   Genes: k141_1997_1522_215

8. 3-hydroxybenzaldehyde:NAD+ oxidoreductase, EC 1.2.1.28
   H2O + NAD + 3-Hydroxybenzaldehyde <-> 2 H+ + NADH + 3-Hydroxybenzoate  (cytosol)
   Genes: k141_1997_1522_215

Subsystem: 3-chlorotoluene degradation II